# Degradation of aromatic compounds - Enterococcus faecalis 7L76
KEGG pathway ene01220
Organism: Enterococcus faecalis 7L76 (Prokaryotes > Bacteria > Bacilli > Enterococcus)
Genes are placed on KEGG's reference pathway by orthology. The organism may not use every step.
Class: Pathway map

Reactions
* Catechol => 2-Hydroxymuconate semialdehyde. Catechol + Oxygen <=> 2-Hydroxymuconate semialdehyde (R00816, EC 1.13.11.2). Catalysed by catechol 2,3-dioxygenase: ENT_17690, ENT_24640.
* 2-Hydroxymuconate <=> gamma-Oxalocrotonate (R03966, EC 5.3.2.6). Catalysed by 4-oxalocrotonate tautomerase: ENT_19700.
* Acetaldehyde => Acetyl-CoA. Acetaldehyde + CoA + NAD+ <=> Acetyl-CoA + NADH + H+ (R00228, EC 1.2.1.10). Catalysed by acetaldehyde dehydrogenase / alcohol dehydrogenase: ENT_21890.
* 4-Methylcatechol => 2-Hydroxy-5-methyl-cis,cis-muconic semialdehyde. 4-Methylcatechol + Oxygen <=> 2-Hydroxy-5-methyl-cis,cis-muconic semialdehyde (R05295, EC 1.13.11.2). Catalysed by catechol 2,3-dioxygenase: ENT_17690, ENT_24640.
* 2-Hydroxy-5-methyl-cis,cis-muconate <=> 2-Oxo-5-methyl-cis-muconate (R05389, EC 5.3.2.6). Catalysed by 4-oxalocrotonate tautomerase: ENT_19700.
* 2,3-Dihydroxytoluene => 2-Hydroxy-6-keto-2,4-heptadienoate. 2,3-Dihydroxytoluene + Oxygen <=> 2-Hydroxy-6-keto-2,4-heptadienoate (R04089, EC 1.13.11.2). Catalysed by catechol 2,3-dioxygenase: ENT_17690, ENT_24640.
* 3-Vinylcatechol => 2-Hydroxy-6-oxoocta-2,4,7-trienoate. 3-Vinylcatechol + Oxygen <=> 2-Hydroxy-6-oxoocta-2,4,7-trienoate (R05404, EC 1.13.11.2). Catalysed by catechol 2,3-dioxygenase: ENT_17690, ENT_24640.
* 1-Hydroxymethylnaphthalene => 1-Naphthaldehyde. 1-Hydroxymethylnaphthalene + NAD+ <=> 1-Naphthaldehyde + NADH + H+ (R06917, EC 1.1.1.1). Catalysed by acetaldehyde dehydrogenase / alcohol dehydrogenase: ENT_21890.
* (2-Naphthyl)methanol => 2-Naphthaldehyde. (2-Naphthyl)methanol + NAD+ <=> 2-Naphthaldehyde + NADH + H+ (R06927, EC 1.1.1.1). Catalysed by acetaldehyde dehydrogenase / alcohol dehydrogenase: ENT_21890.
